carveme_model (C-CoMP-STC/GEM-mit1002): Pyruvate metabolism
Organism: an organism or community that the file does not name
5 reactions and 5 genes.
The model file names no subsystems; reactions are grouped by the subsystem or pathway that their identifiers have in BiGG, VMH, KEGG or MetaCyc, so a group may be only a fragment of its pathway.

1. Acetate kinase (ACKr), EC 2.7.2.1, 2.7.2.15
   Acetate + ATP <-> Acetyl phosphate + ADP  (cytosol)
   Genes: anvio_prot_seqs_1420

2. Phosphotransacetylase (PTAr), EC 2.3.1.8
   Acetyl-CoA + Phosphate <-> Acetyl phosphate + CoA  (cytosol)
   Genes: anvio_prot_seqs_1421

3. Acetyl-CoA synthetase (ACS), EC 6.2.1.1
   Acetate + ATP + CoA -> Acetyl-CoA + AMP + Diphosphate  (cytosol)
   Genes: anvio_prot_seqs_3404

4. D-lactate dehydrogenase (LDH_D), EC 1.1.1.28
   D-Lactate + NAD+ <-> H+ + NADH + Pyruvate  (cytosol)
   Genes: anvio_prot_seqs_1895 or anvio_prot_seqs_2582

5. Oxaloacetate decarboxylase sodium pump (OAADCS)
   H+ [cytosol] + 2 Sodium [cytosol] + Oxaloacetate [cytosol] -> CO2 [cytosol] + 2 Sodium [periplasm] + Pyruvate [cytosol]